purine nucleobases degradation I (anaerobic) in an organism or community that the file does not name
Subsystem of GCA_003697165.2 (dienerlab/2026_strain_course), a genome-scale metabolic model of an organism or community that the file does not name. It holds 7 reactions and 13 genes.

- ATP + Acetate ⇌ ADP + Acetylphosphate in the cytosol. ATP:acetate phosphotransferase (EC 2.7.2.1), encoded by CP033092_2_1353 or CP033092_2_1354 or CP033092_2_1545 or CP033092_2_2045 or CP033092_2_4087 or CP033092_2_591.
- ATP + Propionate ⇌ ADP + Propionyl phosphate in the cytosol. ATP:propanoate phosphotransferase (EC 2.7.2.15, 2.7.2.1), encoded by CP033092_2_1353 or CP033092_2_1354 or CP033092_2_1545 or CP033092_2_2045 or CP033092_2_4087 or CP033092_2_591.
- H2O + 5-10-Methenyltetrahydrofolate ⇌ H+ + 10-Formyltetrahydrofolate in the cytosol. 5,10-Methenyltetrahydrofolate 5-hydrolase(decyclizing) (EC 3.5.4.9), encoded by CP033092_2_3271.
- H2O + 10-Formyltetrahydrofolate → H+ + Formate + Tetrahydrofolate in the cytosol. 10-Formyltetrahydrofolate amidohydrolase (EC 3.5.1.10), encoded by CP033092_2_2607.
- NAD + Formate → CO2 + NADH in the cytosol. Formate:NAD+ oxidoreductase (EC 1.17.1.9), encoded by CP033092_2_2367 or CP033092_2_4392.
- H2O + H+ + Guanine → NH3 + XAN in the cytosol. Guanine aminohydrolase (EC 3.5.4.3), encoded by CP033092_2_914.
- H2O + NAD + HYXN ⇌ H+ + NADH + XAN in the cytosol. hypoxanthine:NAD+ oxidoreductase (EC 1.17.1.4), encoded by CP033092_2_916 or CP033092_2_931.

Genes: CP033092_2_1353, CP033092_2_1354, CP033092_2_1545, CP033092_2_2045, CP033092_2_4087, CP033092_2_591, CP033092_2_2367, CP033092_2_4392, CP033092_2_2607, CP033092_2_3271, CP033092_2_914, CP033092_2_916, CP033092_2_931